Cardiolipin Biosynthesis CL(14:0/22:5(7Z,10Z,13Z,16Z,19Z)/18:2(9Z,12Z)/18:2(9Z,12Z)) (SMP0661729)

Organism: Rattus norvegicus
Category: Metabolite Pathway / Metabolic
Propagated by homology from SMP022

Description:
Cardiolipin (CL) is an important component of the inner mitochondrial membrane where it constitutes about 20% of the total lipid composition. It is essential for the optimal function of numerous enzymes that are involved in mitochondrial energy metabolism (Wikipedia). Cardiolipin biosynthesis occurs mainly in the mitochondria, but there also exists an alternative synthesis route for CDP-diacylglycerol that takes place in the endoplasmic reticulum. This second route may supplement this pathway. All membrane-localized enzymes are coloured dark green in the image. First, dihydroxyacetone phosphate (or glycerone phosphate) from glycolysis is used by the cytosolic enzyme glycerol-3-phosphate dehydrogenase [NAD(+)] to synthesize sn-glycerol 3-phosphate. Second, the mitochondrial outer membrane enzyme glycerol-3-phosphate acyltransferase esterifies an acyl-group to the sn-1 position of sn-glycerol 3-phosphate to form 1-acyl-sn-glycerol 3-phosphate (lysophosphatidic acid or LPA). Third, the enzyme 1-acyl-sn-glycerol-3-phosphate acyltransferase converts LPA into phosphatidic acid (PA or 1,2-diacyl-sn-glycerol 3-phosphate) by esterifying an acyl-group to the sn-2 position of the glycerol backbone. PA is then transferred to the inner mitochondrial membrane to continue cardiolipin synthesis. Fourth, magnesium-dependent phosphatidate cytidylyltransferase catalyzes the conversion of PA into CDP-diacylglycerol. Fifth, CDP-diacylglycerol--glycerol-3-phosphate 3-phosphatidyltransferase synthesizes phosphatidylglycerophosphate (PGP). Sixth, phosphatidylglycerophosphatase and protein-tyrosine phosphatase dephosphorylates PGP to form phosphatidylglycerol (PG). Last, cardiolipin synthase catalyzes the synthesis of cardiolipin by transferring a phosphatidyl group from a second CDP-diacylglycerol to PG. It requires a divalent metal cation cofactor.

References:
PMID 15057822, PMID 22673903, PMID 15489334, PMID 15632090